One subsystem of Gut microbiome atlas model msp_0126, a genome-scale metabolic model of [Ruminococcus] torques (metagenomic species pangenome msp_0126): 23 reactions.
The model file names no subsystems; reactions are grouped by the subsystem or pathway that their identifiers have in BiGG, VMH, KEGG or MetaCyc, so a group may be only a fragment of its pathway.

reaction | equation | compartment | EC | gene rule | PMID
ATP:oxaloacetate carboxy-lyase (transphosphorylating) | ATP + Oxaloacetate + H+ → ADP + CO2 + Phosphoenolpyruvate | cytosol | 4.1.1.49 | - | -
ATP:pyruvate O2-phosphotransferase | ADP + Phosphoenolpyruvate → ATP + Pyruvate | cytosol | 2.7.1.40 | - | -
pyruvate:thiamin diphosphate acetaldehydetransferase | Pyruvate + TPP + H+ → CO2 + 2-Hydroxyethyl-ThPP | cytosol | 1.2.4.1, 2.2.1.6, 4.1.1.1 | - | -
2-(alpha-Hydroxyethyl)thiamine diphosphate:lipoamide | Lipoamide + 2-Hydroxyethyl-ThPP → TPP + S-Acetyldihydrolipoamide | cytosol | 1.2.4.1 | - | -
(S)-Lactate:NAD+ oxidoreductase | NADH + Pyruvate + H+ → NAD + L-Lactate | cytosol | 1.1.1.27 | - | -
pyruvate:ferredoxin 2-oxidoreductase (CoA-acetylating) | CoA + Pyruvate + 2 Oxidizedferredoxin → CO2 + Acetyl-CoA + 2 H+ + 2 Reducedferredoxin | cytosol | 1.2.7.1 | - | -
2-Phospho-D-glycerate hydro-lyase | 2-Phospho-D-glycerate ⇌ H2O + Phosphoenolpyruvate | cytosol | 4.2.1.11 | - | -
Ethanol:NAD+ oxidoreductase | NAD + Ethanol ⇌ NADH + H+ + Acetaldehyde | cytosol | 1.1.1.1, 1.1.1.71 | - | -
Acetaldehyde:NAD+ oxidoreductase | H2O + NAD + Acetaldehyde → NADH + Acetate + 2 H+ | cytosol | 1.2.1.3, 1.2.1.5 | - | -
alpha-D-Glucose 1-phosphate 1,6-phosphomutase | Glucose-1-phosphate ⇌ D-glucose-6-phosphate | cytosol | 5.4.2.2, 5.4.2.5 | - | -
alpha-D-Glucose 6-phosphate ketol-isomerase | D-glucose-6-phosphate ⇌ beta-D-Glucose 6-phosphate | cytosol | 5.1.3.15, 5.3.1.9 | - | -
beta-D-Glucose 6-phosphate ketol-isomerase | beta-D-Glucose 6-phosphate ⇌ D-fructose-6-phosphate | cytosol | 5.3.1.9 | - | -
D-Glyceraldehyde-3-phosphate ketol-isomerase | Glyceraldehyde3-phosphate ⇌ Glycerone-phosphate | cytosol | 5.3.1.1 | - | -
D-Glyceraldehyde-3-phosphate:NAD+ oxidoreductase(phosphorylating) | NAD + Phosphate + Glyceraldehyde3-phosphate ⇌ NADH + 1,3-Bisphospho-D-glycerate | cytosol | 1.2.1.12, 1.2.1.13, 1.2.1.59 | - | -
ATP:3-phospho-D-glycerate 1-phosphotransferase | ADP + 1,3-Bisphospho-D-glycerate → ATP + H+ + 3-Phosphoglycerate | cytosol | 2.7.2.3 | - | -
2-Phospho-D-glycerate 2,3-phosphomutase | 2-Phospho-D-glycerate ⇌ 3-Phosphoglycerate | cytosol | 5.4.2.1, 5.4.2.4 | - | -
alpha-D-Glucose 1-epimerase | D-Glucose ⇌ beta-D-Glucose | cytosol | 5.1.3.3 | - | -
ATP:D-glucose 6-phosphotransferase | ATP + beta-D-Glucose → ADP + beta-D-Glucose 6-phosphate | cytosol | 2.7.1.1, 2.7.1.2 | - | -
Protein-N(pai)-phosphohistidine:sugar N(pai)-phosphotransferase | D-Glucose + H+ + Protein N-pros-phosphohistidine → D-glucose-6-phosphate + Protein histidine | cytosol | 2.7.1.69 | - | -
Protein-N(pai)-phosphohistidine:sugar N(pai)-phosphotransferase | H+ + Salicin + Protein N-pros-phosphohistidine → Salicin-6P + Protein histidine | cytosol | 2.7.1.69 | - | -
Salicin 6-phosphate glucohydrolase | H2O + Salicin-6P → beta-D-Glucose 6-phosphate + Saligenin | cytosol | 3.2.1.86 | - | -
Protein-N(pai)-phosphohistidine:sugar N(pai)-phosphotransferase | H+ + Ursin + Protein N-pros-phosphohistidine → Arbutin-6P + Protein histidine | cytosol | 2.7.1.69 | - | -
Arbutin 6-phosphate glucohydrolase | H2O + Arbutin-6P → Quinol + beta-D-Glucose 6-phosphate | cytosol | 3.2.1.86 | - | -

Subsystem: Glycolysis / Gluconeogenesis